Starch and sucrose metabolism in Escherichia coli W
Subsystem of AGORA2 Escherichia coli W, a genome-scale metabolic model of Escherichia coli W, version 2.01. It holds 20 reactions and 15 genes.

1. Amylomaltase (maltotriose), EC 2.4.1.25
   Maltose + maltotriose => D-glucose + Maltotetraose  (cytosol)
   Genes: WFL_RS18795

2. Maltose phosphorylase, EC 2.4.1.8
   Maltose + phosphate <=> beta D-Glucose 1-phosphate + D-glucose  (cytosol)
   Genes: WFL_RS07240 and WFL_RS07240

3. alpha,alpha-Trehalose:orthophosphate beta-D-glucosyltransferase, EC 2.4.1.64
   phosphate + Trehalose <=> beta D-Glucose 1-phosphate + D-glucose  (cytosol)
   Genes: WFL_RS07240 and WFL_RS07240

4. Amylomaltase (maltotetraose), EC 2.4.1.25
   Maltose + Maltotetraose => D-glucose + maltopentaose  (cytosol)
   Genes: WFL_RS18795

5. Amylomaltase (maltopentaose), EC 2.4.1.25
   Maltose + maltopentaose => D-glucose + Maltohexaose  (cytosol)
   Genes: WFL_RS18795

6. Amylomaltase (maltohexaose), EC 2.4.1.25
   Maltose + Maltohexaose => D-glucose + maltoheptaose  (cytosol)
   Genes: WFL_RS18795

7. Maltodextrin phosphorylase (maltoheptaose), EC 2.4.1.1
   maltoheptaose + phosphate <=> D-Glucose 1-phosphate + Maltohexaose  (cytosol)
   Genes: WFL_RS18800

8. Maltodextrin phosphorylase (maltopentaose), EC 2.4.1.1
   maltopentaose + phosphate <=> D-Glucose 1-phosphate + Maltotetraose  (cytosol)
   Genes: WFL_RS18800

9. Maltodextrin phosphorylase (maltohexaose), EC 2.4.1.1
   Maltohexaose + phosphate <=> D-Glucose 1-phosphate + maltopentaose  (cytosol)
   Genes: WFL_RS18800

10. 1,4-beta-D-Glucan glucohydrolase, reversible, EC 3.2.1.21
   cellobiose + H2O <=> 2 beta D-glucose  (cytosol)
   Genes: WFL_RS11950

11. glycogen synthase (ADPGlc), EC 2.4.1.21
   ADP alpha-D-glucoside(2-) => ADP + Glycogen + H+  (cytosol)
   Genes: WFL_RS18870

12. glycogen phosphorylase
   Glycogen + phosphate => D-Glucose 1-phosphate  (cytosol)
   Genes: WFL_RS18800 or WFL_RS18865

13. Alpha-Glucosidase, EC 3.2.1.20
   H2O + Maltose => 2 D-glucose  (cytosol)
   Genes: WFL_RS02425

14. maltose-6-phosphate hydrolase, EC 3.2.1.122
   H2O + Maltose 6-phosphate => D-Glucose 6-phosphate + D-glucose  (cytosol)
   Genes: WFL_RS20365

15. alpha,alpha-trehalose-phosphate synthase (UDP-forming), EC 2.4.1.15
   D-Glucose 6-phosphate + UDPglucose => H+ + alpha,alpha-Trehalose 6-phosphate + UDP  (cytosol)
   Genes: WFL_RS10600

16. trehalose-6-phosphate hydrolase, EC 3.2.1.93
   H2O + alpha,alpha-Trehalose 6-phosphate => D-Glucose 6-phosphate + D-glucose  (cytosol)
   Genes: WFL_RS23510

17. trehalose-phosphatase, EC 3.1.3.12
   H2O + alpha,alpha-Trehalose 6-phosphate => phosphate + Trehalose  (cytosol)
   Genes: WFL_RS10605

18. Alpha, Alpha-Trehalase, EC 3.2.1.28
   H2O + Trehalose => 2 D-glucose  (cytosol)
   Genes: WFL_RS06590 or WFL_RS19340

19. maltose O-acetyltransferase, EC 2.3.1.79
   Acetyl-CoA + Maltose <=> Acetyl-maltose + CoA  (cytosol)
   Genes: WFL_RS02725

20. UDPglucose Pyrophosphohydrolase, EC 3.6.1.45, 3.6.1.8, 3.6.1.9
   H2O + UDPglucose => D-Glucose 1-phosphate + 2 H+ + UMP  (cytosol)
   Genes: WFL_RS02835